One subsystem of AGORA2 Escherichia coli KTE76, a genome-scale metabolic model of Escherichia coli KTE76, version 2.01: 19 reactions and 13 genes.

1. 8-amino-7-oxononanoate synthase, EC 2.3.1.47
   L-alanine + H+ + Pimeloyl-CoA <-> 8-Amino-7-oxononanoate + CO2 + CoA  (cytosol)

2. adenosylmethionine-8-amino-7-oxononanoate transaminase, EC 2.6.1.62
   8-Amino-7-oxononanoate + S-Adenosyl-L-methionine <-> S-Adenosyl-4-methylthio-2-oxobutanoate + 7,8-Diaminononanoate  (cytosol)
   Genes: 1182683.3.805.peg

3. dethiobiotin synthase, EC 6.3.3.3
   ATP + CO2 + 7,8-Diaminononanoate -> ADP + Dethiobiotin + 3 H+ + phosphate  (cytosol)
   Genes: 1182683.3.1718.peg or 1182683.3.809.peg

4. Biotin synthase, EC 2.8.1.6
   S-Adenosyl-L-methionine + Dethiobiotin + Sulfur -> Biotin + 5-Deoxyadenosine + H+ + L-methionine  (cytosol)
   Genes: 1182683.3.806.peg

5. Biotin-amide amidohydrolase
   Biotin amide + H2O <-> Biotin + Ammonium  (cytosol)
   Genes: WP_001550389.1 or A1UO_RS03990

6. Biotin sulfoxide reductase, EC 1.-.-.-
   d-biotin d-sulfoxide + H+ + NADH -> Biotin + H2O + NAD+  (cytosol)
   Genes: WP_001551816.1 or A1UO_RS06175

7. Biotin sulfoxide reductase, EC 1.-.-.-
   d-biotin d-sulfoxide + H+ + NADPH -> Biotin + H2O + NADP+  (cytosol)
   Genes: WP_001551816.1 or A1UO_RS06175

8. biotin-carboxyl-carrier-protein:carbon-dioxide ligase (ADP-forming)
   Holocarboxylase (biotin covalent bound to Lys residue of apoC) + ATP + Bicarbonate -> ADP + Carboxybiotin-carboxyl-carrier protein + H+ + phosphate  (cytosol)
   Genes: (A1UO_RS07635 and unknown gene and A1UO_RS07630 and A1UO_RS03860) or WP_001550762.1

9. Biotinidase (Biotin), EC 3.5.1.12
   Biocytin + H2O -> Biotin + L-lysine  (cytosol)
   Genes: WP_001550389.1 or A1UO_RS03990

10. Malonyl-CoA methyltransferase BioC, EC 2.1.1.197
   S-Adenosyl-L-methionine + Malonyl-CoA -> S-Adenosyl-L-homocysteine + Malonyl-CoA methyl ester  (cytosol)

11. Malonyl-CoA condensation catalyzed by FabH
   H+ + Malonyl-[acyl-carrier protein] + Malonyl-CoA methyl ester -> 3-ketoglutaryl-ACP methyl ester + CO2 + CoA  (cytosol)

12. 3-ketoacyl-ACP-reductase (FabG)
   3-ketoglutaryl-ACP methyl ester + H+ + NADPH -> 3-hydroxyglutaryl-ACP methyl ester + NADP+  (cytosol)

13. 3-hydroxyacyl-ACP-dehydratase (FabZ)
   3-hydroxyglutaryl-ACP methyl ester -> Enoylglutaryl-ACP methyl ester + H2O  (cytosol)

14. Enoyl-ACP-reductase (FabI)
   Enoylglutaryl-ACP methyl ester + H+ + NADPH -> Glutaryl-ACP methyl ester + NADP+  (cytosol)

15. Glutaryl-ACP condensation catalyzed by FabB or FabF
   Glutaryl-ACP methyl ester + H+ + Malonyl-[acyl-carrier protein] -> 3-ketopimeloyl-ACP methyl ester + acyl carrier protein + CO2  (cytosol)

16. 3-ketoacyl-ACP-reductase (FabG)
   3-ketopimeloyl-ACP methyl ester + H+ + NADPH -> 3-hydroxypimeloyl-ACP methyl ester + NADP+  (cytosol)

17. 3-hydroxyacyl-ACP-dehydratase (FabZ)
   3-hydroxypimeloyl-ACP methyl ester -> Enoylpimeloyl-ACP methyl ester + H2O  (cytosol)

18. Enoyl-ACP-reductase (FabI)
   Enoylpimeloyl-ACP methyl ester + H+ + NADPH -> NADP+ + Pimeloyl-ACP methyl ester  (cytosol)

19. Cleavage of ester from pimeloyl-ACP methyl ester (BioH), EC 3.1.1.85
   H2O + Pimeloyl-ACP methyl ester -> H+ + methanol + Pimeloyl-ACP  (cytosol)
   Genes: 1182683.3.3771_4.peg

Subsystem: Biotin metabolism